SRR9219958.asm1 (Gibbons-Lab/2021_microbiome_course_data): Xylan Metabolism
Organism: an organism or community that the file does not name
4 reactions and 1 gene.
The model file names no subsystems; reactions are grouped by the subsystem or pathway that their identifiers have in BiGG, VMH, KEGG or MetaCyc, so a group may be only a fragment of its pathway.

1. Alpha-glucuronidase, de-branching xylan
   H2O + Xylan (4 backbone units, 1 glcur side chain) <=> D-Glucuronate + Xylotetraose  (cytosol)

2. Exo-xylosidase
   3 H2O + Xylotetraose <=> 4 D-Xylose  (cytosol)
   Genes: k141_39_7

3. Exo-xylosidase
   2 H2O + Xylotriose <=> 3 D-Xylose  (cytosol)
   Genes: k141_39_7

4. Exo-xylosidase
   H2O + Xylobiose <=> 2 D-Xylose  (cytosol)
   Genes: k141_39_7